Inositol phosphate metabolism in Komagataella pastoris
Subsystem of Pichia pastoris (Schwebus/DTU_Biobuilders_2021), a genome-scale metabolic model of Komagataella pastoris. It holds 20 reactions and 16 genes.

reaction | equation | compartment | EC | gene rule | PMID
r998: 1D-myo-inositol-3-phosphate lyase (isomerizing) | alpha-D-Glucose 6-phosphate_C6H13O9P -> 1D-myo-Inositol 3-phosphate_C6H13O9P | cytosol | - | PAS_chr2-2_0113 | -
r712: 1D-myo-Inositol 3-phosphate phosphohydrolase | H2O_H2O + 1D-myo-Inositol 3-phosphate_C6H13O9P -> Orthophosphate_H3PO4 + myo-Inositol_C6H12O6 | cytosol | - | PAS_chr4_0730 | -
r711: 1D-myo-Inositol 4-phosphate phosphohydrolase | H2O_H2O + myo-Inositol 4-phosphate_C6H13O9P <-> Orthophosphate_H3PO4 + myo-Inositol_C6H12O6 | cytosol | - | PAS_chr2-1_0178 or PAS_chr2-1_0178 or PAS_chr2-1_0424 | -
r731: D-myo-Inositol-1,4-bisphosphate 1-phosphohydrolase | H2O_H2O + 1D-myo-Inositol 1,4-bisphosphate_C6H14O12P2 <-> Orthophosphate_H3PO4 + myo-Inositol 4-phosphate_C6H13O9P | cytosol | - | PAS_chr2-1_0178 or PAS_chr2-1_0178 or PAS_chr2-1_0424 or PAS_chr3_0281 | -
r582: ATP:myo-inositol 1-phosphotransferase | ATP_C10H16N5O13P3 + myo-Inositol_C6H12O6 <-> ADP_C10H15N5O10P2 + Inositol 1-phosphate_C6H13O9P | cytosol | - | - | -
r710: 1D-myo-Inositol 1-phosphate phosphohydrolase | H2O_H2O + Inositol 1-phosphate_C6H13O9P -> Orthophosphate_H3PO4 + myo-Inositol_C6H12O6 | cytosol | - | PAS_chr4_0730 | -
r660: CDP-diacylglycerol:myo-inositol 3-phosphatidyltransferase | CDP-diacylglycerol_C14H19N3O15P2R2 + myo-Inositol_C6H12O6 -> CMP_C9H14N3O8P + 1-Phosphatidyl-D-myo-inositol_C11H17O13PR2 | cytosol | - | PAS_chr2-1_0695 | -
r460: UDP-N-acetyl-D-glucosamine:phosphatidylinositol N-acetyl-D-glucosaminyltransferase | UDP-N-acetyl-D-glucosamine_C17H27N3O17P2 + 1-Phosphatidyl-D-myo-inositol_C11H17O13PR2 <-> UDP_C9H14N2O12P2 + N-Acetyl-D-glucosaminylphosphatidylinositol_C19H30NO18PR2 | cytosol | - | PAS_chr2-1_0303 | -
r559: ATP:1-phosphatidyl-1D-myo-inositol 3-phosphotransferase | ATP_C10H16N5O13P3 + 1-Phosphatidyl-D-myo-inositol_C11H17O13PR2 -> ADP_C10H15N5O10P2 + 1-Phosphatidyl-1D-myo-inositol 3-phosphate_C11H18O16P2R2 | cytosol | - | PAS_chr4_0478 | -
r732: ATP:1-phosphatidyl-1D-myo-inositol-4,5-bisphosphate | H2O_H2O + 1-Phosphatidyl-1D-myo-inositol 3-phosphate_C11H18O16P2R2 -> Orthophosphate_H3PO4 + 1-Phosphatidyl-D-myo-inositol_C11H17O13PR2 | cytosol | - | PAS_chr3_0354 | -
r583: ATP:1-Phosphatidyl-1D-myo-inositol 4-phosphotransferase | ATP_C10H16N5O13P3 + 1-Phosphatidyl-D-myo-inositol_C11H17O13PR2 -> ADP_C10H15N5O10P2 + 1-Phosphatidyl-1D-myo-inositol 4-phosphate_C11H18O16P2R2 | cytosol | - | PAS_chr1-4_0380 or PAS_chr1-3_0100 | -
r584: ATP:1-phosphatidyl-1D-myo-inositol-4-phosphate 5-phosphotransferase | ATP_C10H16N5O13P3 + 1-Phosphatidyl-1D-myo-inositol 4-phosphate_C11H18O16P2R2 -> ADP_C10H15N5O10P2 + 1-Phosphatidyl-D-myo-inositol 4,5-bisphosphate_C11H19O19P3R2 | cytosol | - | PAS_chr1-1_0457 | -
r715: Phosphatidyl-myo-inositol-4,5-bisphosphate 4-phosphohydrolase | H2O_H2O + 1-Phosphatidyl-D-myo-inositol 4,5-bisphosphate_C11H19O19P3R2 -> Orthophosphate_H3PO4 + 1-Phosphatidyl-1D-myo-inositol 4-phosphate_C11H18O16P2R2 | cytosol | - | PAS_chr1-4_0617 | -
r716: phosphoinositide 5-phosphatase | H2O_H2O + 1-Phosphatidyl-1D-myo-inositol 4-phosphate_C11H18O16P2R2 -> Orthophosphate_H3PO4 + 1-Phosphatidyl-D-myo-inositol_C11H17O13PR2 | cytosol | - | PAS_chr1-4_0617 | -
r971: 1-Phosphatidyl-D-myo-inositol inositolphosphohydrolase | H2O_H2O + 1-Phosphatidyl-D-myo-inositol_C11H17O13PR2 -> 1,2-Diacyl-sn-glycerol_C5H6O5R2 + Inositol 1-phosphate_C6H13O9P | cytosol | - | PAS_chr4_0907 | -
r738: 1-Phosphatidyl-1D-myo-inositol-4,5-bisphosphate | H2O_H2O + 1-Phosphatidyl-D-myo-inositol 4,5-bisphosphate_C11H19O19P3R2 -> 1,2-Diacyl-sn-glycerol_C5H6O5R2 + D-myo-Inositol 1,4,5-trisphosphate_C6H15O15P3 | cytosol | - | PAS_chr4_0700 | -
r561: ATP:1D-myo-inositol-1,4,5-trisphosphate 6-phosphotransferase | ATP_C10H16N5O13P3 + D-myo-Inositol 1,4,5-trisphosphate_C6H15O15P3 -> ADP_C10H15N5O10P2 + 1D-myo-Inositol 1,4,5,6-tetrakisphosphate_C6H16O18P4 | cytosol | - | PAS_chr1-4_0293 | -
r717: 1D-myo-Inositol 1,4,5,6-tetrakisphosphate | H2O_H2O + 1D-myo-Inositol 1,4,5,6-tetrakisphosphate_C6H16O18P4 -> Orthophosphate_H3PO4 + D-myo-Inositol 1,4,5-trisphosphate_C6H15O15P3 | cytosol | - | PAS_chr1-4_0617 | -
r718: D-myo-Inositol 1,4,5-trisphosphate | H2O_H2O + D-myo-Inositol 1,4,5-trisphosphate_C6H15O15P3 -> Orthophosphate_H3PO4 + 1-Phosphatidyl-D-myo-inositol 4,5-bisphosphate_C11H19O19P3R2 | cytosol | - | PAS_chr1-4_0617 | - Closed in the default model.
r730: D-myo-Inositol-1,4,5-trisphosphate 5-phosphohydrolase | H2O_H2O + D-myo-Inositol 1,4,5-trisphosphate_C6H15O15P3 -> Orthophosphate_H3PO4 + 1D-myo-Inositol 1,4-bisphosphate_C6H14O12P2 | cytosol | - | PAS_chr2-1_0178 or PAS_chr2-1_0178 or PAS_chr2-1_0424 or PAS_chr3_0281 | -

Genes: PAS_chr2-1_0303, PAS_chr4_0478, PAS_chr1-4_0293, PAS_chr1-4_0380, PAS_chr1-3_0100, PAS_chr1-1_0457, PAS_chr2-1_0695, PAS_chr4_0730, PAS_chr2-1_0178, PAS_chr2-1_0424, PAS_chr1-4_0617, PAS_chr3_0281, PAS_chr3_0354, PAS_chr4_0700, PAS_chr4_0907, PAS_chr2-2_0113